Cardiolipin Biosynthesis CL(14:1(11Z)/16:1(11Z)/16:1(11Z)/24:1(11Z)) (PW010075)

Organism: Saccharomyces cerevisiae S288C
Source: YMDB

Reactions of these enzymes among the pathway's metabolites:
1. PA(14:1(11Z)/16:1(11Z)) + Hydrogen Ion + Cytidine triphosphate => Pyrophosphate + CDP-DG(14:1(11Z)/16:1(11Z)); enzyme: Phosphatidate cytidylyltransferase (CDS1), Phosphatidate cytidylyltransferase, mitochondrial (TAM41)
2. CDP-DG(14:1(11Z)/16:1(11Z)) + Glycerol 3-phosphate => PGP(14:1(11Z)/16:1(11Z)) + Hydrogen Ion + Cytidine monophosphate; enzyme: CDP-diacylglycerol--glycerol-3-phosphate 3-phosphatidyltransferase (PGS1)
3. PGP(14:1(11Z)/16:1(11Z)) + Water => Phosphate + PG(14:1(11Z)/16:1(11Z)); enzyme: Phosphatidylglycerophosphatase GEP4, mitochondrial (GEP4)
4. PG(14:1(11Z)/16:1(11Z)) + CDP-DG(16:1(11Z)/24:1(11Z)) => Cytidine monophosphate + Hydrogen Ion + CL(14:1(11Z)/16:1(11Z)/16:1(11Z)/24:1(11Z)); enzyme: Cardiolipin synthase (CRD1)
5. CL(14:1(11Z)/16:1(11Z)/16:1(11Z)/24:1(11Z)) => 1-MLCL(0:0/16:0/16:0/16:0); enzyme: Cld1p (N1P9W4)
6. 2-MLCL(16:0/16:0/16:0/0:0) => CL(14:1(11Z)/16:1(11Z)/16:1(11Z)/24:1(11Z)); enzyme: Taz1p (N1NWI7)

Proteins:
Probable 1-acyl-sn-glycerol-3-phosphate acyltransferase (SLC1, YDL052C, P33333); Glycerol-3-phosphate O-acyltransferase 1 (GPT1, YBL011W, P32784); Glycerol-3-phosphate O-acyltransferase 2 (GPT2, YKR067W, P36148); Lysophospholipid acyltransferase (ALE1, YOR175C, Q08548); CDP-diacylglycerol--glycerol-3-phosphate 3-phosphatidyltransferase (PGS1, YCL004W, P25578); Phosphatidate cytidylyltransferase (CDS1, YBR029C, P38221); Cardiolipin synthase (CRD1, YDL142C, Q07560); Lipase 5 (TGL5, YOR081C, Q12043); Lipase 4 (TGL4, YKR089C, P36165); Phosphatidylglycerophosphatase GEP4, mitochondrial (GEP4, YHR100C, P38812); Taz1p (N1NWI7); Cld1p (N1P9W4); Mitochondrial distribution and morphology protein 35 (MDM35, YKL053C-A, O60200); Mitochondrial distribution and morphology protein 10 (MDM10, YAL010C, P18409); Maintenance of mitochondrial morphology protein 1 (MMM1, YLL006W, P41800); Mitochondrial distribution and morphology protein 34 (MDM34, YGL219C, P53083); Phosphatidate cytidylyltransferase, mitochondrial (TAM41, YGR046W, P53230); Protein UPS1, mitochondrial (UPS1, YLR193C, Q05776); Lysophosphatidic acid:oleoyl-CoA acyltransferase 1 (LOA1, YPR139C, Q06508); Mitochondrial distribution and morphology protein 12 (MDM12, YOL009C, Q92328)

Metabolites:
Coenzyme A; Glycerol 3-phosphate; Pyrophosphate; LPA(16:0/0:0); Cytidine triphosphate; Palmityl-CoA; Dihydroxyacetone phosphate; Cytidine monophosphate; NADPH; NADP; hexadec-2-enoyl-CoA; palmitoyl-CoA; hydron; water; phosphate; PA(16:0/16:1(9Z)); CL(14:1(11Z)/16:1(11Z)/16:1(11Z)/24:1(11Z)); 1-MLCL(0:0/16:0/16:0/16:0); 2-MLCL(16:0/16:0/16:0/0:0); CDP-DG(14:1(11Z)/16:1(11Z)); CDP-DG(16:1(11Z)/24:1(11Z)); PA(14:1(11Z)/16:1(11Z)); PGP(14:1(11Z)/16:1(11Z)); PG(14:1(11Z)/16:1(11Z)); Glycerone phosphate